# Nucleotide metabolism - Limnospira platensis
KEGG pathway arp01232
Organism: Limnospira platensis (Prokaryotes > Bacteria > Cyanobacteriota > Limnospira)
Projected from a reference pathway through KEGG orthologs, so not all of it need apply to this organism.
Class: Pathway map

Deoxyribonucleotide biosynthesis, ADP/GDP/CDP/UDP => dATP/dGTP/dCTP/dUTP (module M00053, complete in this genome)
(1) ADP => dADP. dADP + Thioredoxin disulfide + H2O <=> Thioredoxin + ADP (R02017, EC 1.17.4.1). Catalysed by ribonucleoside-diphosphate reductase alpha chain: NIES39_L05960; ribonucleoside-diphosphate reductase beta chain: NIES39_L05980.
(2) dADP <=> dATP. ATP + dADP <=> ADP + dATP (R01137, EC 2.7.4.6). Catalysed by nucleoside-diphosphate kinase: ndk (NIES39_A03300).
(3) New starting compound: GDP => dGDP. dGDP + Thioredoxin disulfide + H2O <=> GDP + Thioredoxin (R02019, EC 1.17.4.1). Catalysed by ribonucleoside-diphosphate reductase alpha chain: NIES39_L05960; ribonucleoside-diphosphate reductase beta chain: NIES39_L05980.
(4) dGDP <=> dGTP. ATP + dGDP <=> ADP + dGTP (R01857, EC 2.7.4.6). Catalysed by nucleoside-diphosphate kinase: ndk.
(5) New starting compound: CDP => dCDP. dCDP + Thioredoxin disulfide + H2O <=> Thioredoxin + CDP (R02024, EC 1.17.4.1). Catalysed by ribonucleoside-diphosphate reductase alpha chain: NIES39_L05960; ribonucleoside-diphosphate reductase beta chain: NIES39_L05980.
(6) dCDP <=> dCTP. ATP + dCDP <=> ADP + dCTP (R02326, EC 2.7.4.6). Catalysed by nucleoside-diphosphate kinase: ndk.
(7) New starting compound: UDP <=> dUDP. dUDP + Thioredoxin disulfide + H2O <=> Thioredoxin + UDP (R02018, EC 1.17.4.1). Catalysed by ribonucleoside-diphosphate reductase alpha chain: NIES39_L05960; ribonucleoside-diphosphate reductase beta chain: NIES39_L05980.
(8) dUDP <=> dUTP. ATP + dUDP <=> ADP + dUTP (R02331, EC 2.7.4.6). Catalysed by nucleoside-diphosphate kinase: ndk.

Pyrimidine deoxyribonucleotide biosynthesis, UDP => dTTP (module M00938, complete in this genome)
(1) UDP <=> dUDP. Reaction R02018 (NIES39_L05960, NIES39_L05980), as in step 7 of module M00053.
(2) dUDP <=> dUTP. Reaction R02331 (ndk), as in step 8 of module M00053.
(3) dUTP => dUMP. dUTP + H2O <=> dUMP + Diphosphate (R02100, EC 3.6.1.23). Catalysed by dUTP diphosphatase: NIES39_Q01500.
(4) dUMP => dTMP. 5,10-Methylenetetrahydrofolate + dUMP + NADPH + H+ <=> Tetrahydrofolate + dTMP + NADP+ (R06613, EC 2.1.1.148). Catalysed by thymidylate synthase (FAD): NIES39_Q01490.
(5) dTMP => dTDP. ATP + dTMP <=> ADP + dTDP (R02094, EC 2.7.4.9). Catalysed by dTMP kinase: tmk (NIES39_O04700).
(6) dTDP <=> dTTP. ATP + dTDP <=> ADP + dTTP (R02093, EC 2.7.4.6). Catalysed by nucleoside-diphosphate kinase: ndk.

Guanine ribonucleotide biosynthesis, IMP => GDP,GTP (module M00050, complete in this genome)
(1) IMP => Xanthosine 5'-phosphate. IMP + NAD+ + H2O <=> Xanthosine 5'-phosphate + NADH + H+ (R01130, EC 1.1.1.205). Catalysed by IMP dehydrogenase: guaB (NIES39_G00770).
(2) Xanthosine 5'-phosphate => GMP. ATP + Xanthosine 5'-phosphate + Ammonia <=> AMP + Diphosphate + GMP (R01230, EC 6.3.5.2). Catalysed by GMP synthase (glutamine-hydrolysing): guaA (NIES39_L06160). Alternatively: ATP + Xanthosine 5'-phosphate + L-Glutamine + H2O <=> AMP + Diphosphate + GMP + L-Glutamate (R01231, EC 6.3.5.2). Catalysed by GMP synthase (glutamine-hydrolysing): guaA.
(3) GMP <=> GDP. ATP + GMP <=> ADP + GDP (R00332, EC 2.7.4.8). Catalysed by guanylate kinase: gmk (NIES39_J04390).
(4) GDP <=> GTP. ATP + GDP <=> ADP + GTP (R00330, EC 2.7.4.6). Catalysed by nucleoside-diphosphate kinase: ndk.

Pyrimidine ribonucleotide biosynthesis, UMP => UDP/UTP,CDP/CTP (module M00052, complete in this genome)
(1) UMP <=> UDP. ATP + UMP <=> ADP + UDP (R00158, EC 2.7.4.22). Catalysed by uridylate kinase: pyrH (NIES39_C03420).
(2) UDP <=> UTP. ATP + UDP <=> ADP + UTP (R00156, EC 2.7.4.6). Catalysed by nucleoside-diphosphate kinase: ndk.
(3) UTP => CTP. ATP + UTP + Ammonia <=> ADP + Orthophosphate + CTP (R00571, EC 6.3.4.2). Catalysed by CTP synthase: pyrG (NIES39_M00510). Alternatively: ATP + UTP + L-Glutamine + H2O <=> ADP + Orthophosphate + CTP + L-Glutamate (R00573, EC 6.3.4.2). Catalysed by CTP synthase: pyrG.
(4) CTP <=> CDP. ATP + CDP <=> ADP + CTP (R00570, EC 2.7.4.6). Catalysed by nucleoside-diphosphate kinase: ndk.

Adenine ribonucleotide biosynthesis, IMP => ADP,ATP (module M00049, complete in this genome)
(1) IMP => N6-(1,2-Dicarboxyethyl)-AMP. GTP + IMP + L-Aspartate <=> GDP + Orthophosphate + N6-(1,2-Dicarboxyethyl)-AMP (R01135, EC 6.3.4.4). Catalysed by adenylosuccinate synthase: purA (NIES39_R00490).
(2) N6-(1,2-Dicarboxyethyl)-AMP => AMP. N6-(1,2-Dicarboxyethyl)-AMP <=> Fumarate + AMP (R01083, EC 4.3.2.2). Catalysed by adenylosuccinate lyase: purB (NIES39_D02980).
(3) AMP <=> ADP. ATP + AMP <=> 2 ADP (R00127, EC 2.7.4.3). Catalysed by adenylate kinase: adk (NIES39_D06580).
(4) ADP <=> ATP. ATP + NDP <=> ADP + Nucleoside triphosphate (R00331, EC 2.7.4.6). Catalysed by nucleoside-diphosphate kinase: ndk.

Adenine ribonucleotide degradation, AMP => Urate (module M00958, partly present)
(1) AMP => IMP. Reaction R00181. No gene is listed for this step.
(2) IMP => Inosine. IMP + H2O <=> Inosine + Orthophosphate (R01126, EC 3.1.3.5). Catalysed by 5'/3'-nucleotidase: NIES39_N00990, NIES39_Q00940; 5'-nucleotidase / UDP-sugar diphosphatase: NIES39_E01610.
(3) From the substrate of step 1: AMP => Adenosine. AMP + H2O <=> Adenosine + Orthophosphate (R00183, EC 3.1.3.5). Catalysed by 5'/3'-nucleotidase: NIES39_N00990, NIES39_Q00940; 5'-nucleotidase / UDP-sugar diphosphatase: NIES39_E01610.
(4) Adenosine => Inosine. Adenosine + H2O <=> Inosine + Ammonia (R01560, EC 3.5.4.4). Catalysed by purine-nucleoside/S-methyl-5'-thioadenosine phosphorylase / adenosine deaminase: NIES39_N00550.
(5) Inosine <=> Hypoxanthine. Inosine + Orthophosphate <=> Hypoxanthine + alpha-D-Ribose 1-phosphate (R01863, EC 2.4.2.1). Catalysed by purine-nucleoside/S-methyl-5'-thioadenosine phosphorylase / adenosine deaminase: NIES39_N00550.
(6) Hypoxanthine => Xanthine. Reaction R01768 or R01769. No gene is listed for this step.
(7) Xanthine => Urate. Reaction R02103 or R02107. No gene is listed for this step.

Guanine ribonucleotide degradation, GMP => Urate (module M00959, partly present)
(1) GMP => Guanosine. GMP + H2O <=> Guanosine + Orthophosphate (R01227, EC 3.1.3.5). Catalysed by 5'/3'-nucleotidase: NIES39_N00990, NIES39_Q00940; 5'-nucleotidase / UDP-sugar diphosphatase: NIES39_E01610.
(2) Guanosine <=> Guanine. Guanosine + Orthophosphate <=> Guanine + alpha-D-Ribose 1-phosphate (R02147, EC 2.4.2.1). Catalysed by purine-nucleoside/S-methyl-5'-thioadenosine phosphorylase / adenosine deaminase: NIES39_N00550.
(3) Guanine => Xanthine. Guanine + H2O <=> Xanthine + Ammonia (R01676, EC 3.5.4.3). Catalysed by guanine deaminase: NIES39_B00750.
(4) Xanthine => Urate. Reaction R02103 or R02107. No gene is listed for this step.

Further reactions
  Adenine <=> AMP. AMP + Diphosphate <=> Adenine + 5-Phospho-alpha-D-ribose 1-diphosphate (R00190, EC 2.4.2.7). Catalysed by adenine phosphoribosyltransferase: apt (NIES39_D00420).
  Adenine => Hypoxanthine. Adenine + H2O <=> Hypoxanthine + Ammonia (R01244, EC 3.5.4.2). Catalysed by adenine deaminase: NIES39_H00890.
  dGMP => Deoxyguanosine. dGMP + H2O <=> Deoxyguanosine + Orthophosphate (R01968, EC 3.1.3.5). Catalysed by 5'/3'-nucleotidase: NIES39_N00990, NIES39_Q00940; 5'-nucleotidase / UDP-sugar diphosphatase: NIES39_E01610.
  dGMP <=> dGDP. ATP + dGMP <=> ADP + dGDP (R02090, EC 2.7.4.8). Catalysed by guanylate kinase: gmk.
  Cytosine => Uracil. Cytosine + H2O <=> Uracil + Ammonia (R00974, EC 3.5.4.1). Catalysed by cytosine/creatinine deaminase: NIES39_C04920.
  Uracil => UMP. UMP + Diphosphate <=> Uracil + 5-Phospho-alpha-D-ribose 1-diphosphate (R00966, EC 2.4.2.9). Catalysed by uracil phosphoribosyltransferase: NIES39_C05050; pyrimidine operon attenuation protein / uracil phosphoribosyltransferase: pyrR (NIES39_K05040).
  UMP => Uridine. UMP + H2O <=> Uridine + Orthophosphate (R00963, EC 3.1.3.5). Catalysed by 5'/3'-nucleotidase: NIES39_N00990, NIES39_Q00940; 5'-nucleotidase / UDP-sugar diphosphatase: NIES39_E01610.
  Uridine => UMP. ATP + Uridine <=> ADP + UMP (R00964, EC 2.7.1.48). Catalysed by uridine kinase: udk (NIES39_A04160).
  Uridine => UMP. GTP + Uridine <=> GDP + UMP (R00968, EC 2.7.1.48). Catalysed by uridine kinase: udk.
  CMP => Cytidine. CMP + H2O <=> Cytidine + Orthophosphate (R00511, EC 3.1.3.5). Catalysed by 5'/3'-nucleotidase: NIES39_N00990, NIES39_Q00940; 5'-nucleotidase / UDP-sugar diphosphatase: NIES39_E01610.
  Cytidine => CMP. ATP + Cytidine <=> ADP + CMP (R00513, EC 2.7.1.48). Catalysed by uridine kinase: udk.
  CMP <=> CDP. ATP + CMP <=> ADP + CDP (R00512, EC 2.7.4.25). Catalysed by pantoate ligase / CMP/dCMP kinase: NIES39_O06380.
  Cytidine => CMP. GTP + Cytidine <=> GDP + CMP (R00517, EC 2.7.1.48). Catalysed by uridine kinase: udk.
  dCMP => dUMP. dCMP + H2O <=> dUMP + Ammonia (R01663, EC 3.5.4.12). Catalysed by dCMP deaminase: NIES39_Q01510.
  dUMP => dUDP. ATP + dUMP <=> ADP + dUDP (R02098, EC 2.7.4.9). Catalysed by dTMP kinase: tmk.
  dUMP => Deoxyuridine. dUMP + H2O <=> Deoxyuridine + Orthophosphate (R02102, EC 3.1.3.5). Catalysed by 5'/3'-nucleotidase: NIES39_N00990, NIES39_Q00940; 5'-nucleotidase / UDP-sugar diphosphatase: NIES39_E01610.
  dCMP => Deoxycytidine. dCMP + H2O <=> Deoxycytidine + Orthophosphate (R01664, EC 3.1.3.5). Catalysed by 5'/3'-nucleotidase: NIES39_N00990, NIES39_Q00940; 5'-nucleotidase / UDP-sugar diphosphatase: NIES39_E01610.
  dCMP <=> dCDP. ATP + dCMP <=> ADP + dCDP (R01665, EC 2.7.4.25). Catalysed by pantoate ligase / CMP/dCMP kinase: NIES39_O06380.
  dTMP => Thymidine. dTMP + H2O <=> Thymidine + Orthophosphate (R01569, EC 3.1.3.5). Catalysed by 5'/3'-nucleotidase: NIES39_N00990, NIES39_Q00940; 5'-nucleotidase / UDP-sugar diphosphatase: NIES39_E01610.
  dTTP => dTMP. dTTP + H2O <=> dTMP + Diphosphate (R11323, EC 3.6.1.-). Catalysed by nucleoside triphosphate pyrophosphatase: NIES39_E01310.
  Adenosine <=> Adenine. Adenosine + Orthophosphate <=> Adenine + alpha-D-Ribose 1-phosphate (R01561, EC 2.4.2.1). Catalysed by purine-nucleoside/S-methyl-5'-thioadenosine phosphorylase / adenosine deaminase: NIES39_N00550.
  Xanthosine 5'-phosphate => Xanthosine. Xanthosine 5'-phosphate + H2O <=> Xanthosine + Orthophosphate (R02719, EC 3.1.3.5). Catalysed by 5'/3'-nucleotidase: NIES39_N00990, NIES39_Q00940; 5'-nucleotidase / UDP-sugar diphosphatase: NIES39_E01610.
  UTP => UMP. UTP + H2O <=> UMP + Diphosphate (R00662, EC 3.6.1.-). Catalysed by nucleoside triphosphate pyrophosphatase: NIES39_E01310.
  CTP => CMP. CTP + H2O <=> CMP + Diphosphate (R00515, EC 3.6.1.-). Catalysed by nucleoside triphosphate pyrophosphatase: NIES39_E01310.
  XTP => Xanthosine 5'-phosphate. XTP + H2O <=> Xanthosine 5'-phosphate + Diphosphate (R02720, EC 3.6.1.66). Catalysed by XTP/dITP diphosphohydrolase: NIES39_K02160.
  dIDP <=> dITP. ATP + dIDP <=> ADP + dITP (R03530, EC 2.7.4.6). Catalysed by nucleoside-diphosphate kinase: ndk.
  dITP => 2'-Deoxyinosine 5'-phosphate. dITP + H2O <=> 2'-Deoxyinosine 5'-phosphate + Diphosphate (R03531, EC 3.6.1.66). Catalysed by XTP/dITP diphosphohydrolase: NIES39_K02160.
  2'-Deoxyinosine 5'-phosphate => Deoxyinosine. 2'-Deoxyinosine 5'-phosphate + H2O <=> Deoxyinosine + Orthophosphate (R12958, EC 3.1.3.5). Catalysed by 5'/3'-nucleotidase: NIES39_N00990, NIES39_Q00940; 5'-nucleotidase / UDP-sugar diphosphatase: NIES39_E01610.
  IDP <=> ITP. ATP + IDP <=> ADP + ITP (R00722, EC 2.7.4.6). Catalysed by nucleoside-diphosphate kinase: ndk.
  dAMP <=> dADP. ATP + dAMP <=> ADP + dADP (R01547, EC 2.7.4.3). Catalysed by adenylate kinase: adk.
  dAMP => Deoxyadenosine. dAMP + H2O <=> Deoxyadenosine + Orthophosphate (R02088, EC 3.1.3.5). Catalysed by 5'/3'-nucleotidase: NIES39_N00990, NIES39_Q00940; 5'-nucleotidase / UDP-sugar diphosphatase: NIES39_E01610.

Modules complete in this genome
  Adenine ribonucleotide biosynthesis, IMP => ADP,ATP (M00049)
  Guanine ribonucleotide biosynthesis, IMP => GDP,GTP (M00050)
  Pyrimidine ribonucleotide biosynthesis, UMP => UDP/UTP,CDP/CTP (M00052)
  Deoxyribonucleotide biosynthesis, ADP/GDP/CDP/UDP => dATP/dGTP/dCTP/dUTP (M00053)
  Pyrimidine deoxyribonucleotide biosynthesis, UDP => dTTP (M00938)
